Cardiolipin Biosynthesis CL(i-12:0/a-15:0/i-18:0/i-22:0)[rac] (SMP0592089)

Organism: Rattus norvegicus
Category: Metabolite Pathway / Metabolic
Propagated by homology from SMP0363052

Summary:
Cardiolipin (CL) is an important component of the inner mitochondrial membrane where it constitutes about 20% of the total lipid composition. It is essential for the optimal function of numerous enzymes that are involved in mitochondrial energy metabolism (Wikipedia). Cardiolipin biosynthesis occurs mainly in the mitochondria, but there also exists an alternative synthesis route for CDP-diacylglycerol that takes place in the endoplasmic reticulum. This second route may supplement this pathway. All membrane-localized enzymes are coloured dark green in the image. First, dihydroxyacetone phosphate (or glycerone phosphate) from glycolysis is used by the cytosolic enzyme glycerol-3-phosphate dehydrogenase [NAD(+)] to synthesize sn-glycerol 3-phosphate. Second, the mitochondrial outer membrane enzyme glycerol-3-phosphate acyltransferase esterifies an acyl-group to the sn-1 position of sn-glycerol 3-phosphate to form 1-acyl-sn-glycerol 3-phosphate (lysophosphatidic acid or LPA). Third, the enzyme 1-acyl-sn-glycerol-3-phosphate acyltransferase converts LPA into phosphatidic acid (PA or 1,2-diacyl-sn-glycerol 3-phosphate) by esterifying an acyl-group to the sn-2 position of the glycerol backbone. PA is then transferred to the inner mitochondrial membrane to continue cardiolipin synthesis. Fourth, magnesium-dependent phosphatidate cytidylyltransferase catalyzes the conversion of PA into CDP-diacylglycerol. Fifth, CDP-diacylglycerol--glycerol-3-phosphate 3-phosphatidyltransferase synthesizes phosphatidylglycerophosphate (PGP). Sixth, phosphatidylglycerophosphatase and protein-tyrosine phosphatase dephosphorylates PGP to form phosphatidylglycerol (PG). Last, cardiolipin synthase catalyzes the synthesis of cardiolipin by transferring a phosphatidyl group from a second CDP-diacylglycerol to PG. It requires a divalent metal cation cofactor.

References:
PMID 15057822, PMID 22673903, PMID 15489334, PMID 15632090